585528.15 (emmamglass/Gardnerella_Pangenome): Reactions with no subsystem
Organism: Gardnerella vaginalis ATCC 14018 = JCM 11026
98 reactions and 70 genes.
Identifiers like gvg:HMPREF0421_20988 are KEGG genes, often of other species, which seem to stand in for this genome's matching genes.

reaction | equation | compartment | EC | gene rule | PMID
1,4-alpha-glucan branching enzyme / starch branching enzyme class II (SBE2-1) | 2 Amylose <-> Starch | cytosol | 2.4.1.18 | gvg:HMPREF0421_20988 | -
[matodextrin has been excluded, C unbalanced]beta-amylase (BMY1) / 1,4-alpha-D-glucan maltohydrolase | H2O + Starch <-> Maltose | cytosol | 3.2.1.2 | gvg:HMPREF0421_20224 or gvg:HMPREF0421_20921 or gvg:HMPREF0421_20579 or gvg:HMPREF0421_20243 | -
Alpha-Amylase, Amy3, Putative / 1,4-Alpha-D-Glucan Glucanohydrolase, Putative | Starch <-> Dextrin | cytosol | 3.2.1.1 | gvg:HMPREF0421_20579 or gvg:HMPREF0421_20243 | -
Isomaltase | 2 H2O + Dextrin <-> 2 ALPHA-D-GLUCOSE | cytosol | 3.2.1.10 | gvg:HMPREF0421_20204 | -
R06199 | H2O + Dextrin <-> ALPHA-D-GLUCOSE | cytosol | 3.2.1.10, 3.2.1.3 | gvg:HMPREF0421_20204 | -
biotin carboxylase | Holo-[carboxylase] + ATP + H2CO3 <-> Carboxybiotin-carboxyl-carrier protein + ADP + Phosphate + H+ | cytosol | 6.3.4.14 | gvg:HMPREF0421_21230 | -
O3-Acetyl-L-serine acetate-lyase (adding hydrogen sulfide) | H2S2O3 + O-Acetyl-L-serine + trdrd <-> Acetate + Sulfite + L-Cysteine + trdox + H+ | cytosol | 2.5.1.47, 2.5.1.49 | pfla:Pflav_073950 or gvg:HMPREF0421_21031 | -
Threonine dehydrogenase | H2O + NAD + L-Threonine <-> NADH + Acetate + Glycine + 2 H+ | cytosol | - | - | -
tRNA uridine 5-carboxymethylaminomethyl modification | 5-Formyltetrahydrofolate + AH2 + tRNA containing s2U + Glycine <-> Tetrahydrofolate + A + tRNA containing cnm5s2U + H2O | cytosol | - | drm:Dred_3324 or stem:CLM74_21280 | -
Glycodeoxycholate amidohydrolase | Glycodeoxycholate + H2O <-> Deoxycholate + Glycine | cytosol | 3.5.1.24 | metg:HT051_02635 | -
Protein synthesis (B. subtilis) | 0.2801 L-Asparagine + 0.4928 L-Glutamate + 0.7723 Glycine + 0.5051 L-Alanine + 0.6114 L-Lysine + 0.2801 L-Aspartate + 0.3653 L-Arginine + 0.4928 L-Glutamine + 0.4091 L-Serine + 0.2145 L-Methionine + 0.1028 L-Tryptophan + 0.3329 L-Phenylalanine + 0.2097 L-Tyrosine + 0.1073 L-Cysteine + 0.6555 L-Leucine + 0.1546 L-Histidine + 0.3041 L-Proline + 0.5807 L-Valine + 0.3526 L-Threonine + 0.5107 L-Isoleucine <-> Protein | cytosol | - | - | -
rxn05787 | Protein <-> L-Glutamyl-tRNA-Glu | cytosol | - | - | -
L Glutamate Trna Glu Ligase Amp Forming | 33 ATP + 26 L-Glutamate + 12 tRNA-Glu <-> 22 PPi + 43 AMP + 39 H+ + 6 L-Glutamyl-tRNA-Glu | cytosol | - | - | -
Glutamyl-tRNA synthetase, mitochondrial | ATP + L-Glutamate <-> PPi + AMP + L-Glutamyl-tRNA-Glu | cytosol | - | - | -
Protein biosynthesis | 0.5 L-Alanine + 0.25 L-Arginine + 0.5 L-Asparagine + 0.5 L-Aspartate + 0.05 L-Cysteine + 0.25 L-Glutamine + 0.5 L-Glutamate + 0.5 Glycine + 0.05 L-Histidine + 0.5 L-Isoleucine + 0.5 L-Leucine + 0.5 L-Lysine + 0.25 L-Methionine + 0.5 L-Phenylalanine + 0.25 L-Proline + 0.5 L-Serine + 0.5 L-Threonine + 0.05 L-Tryptophan + 0.25 L-Tyrosine + 0.5 L-Valine + H2O + 20 ATP -> Protein biosynthesis + 20 ADP + 20 Phosphate | cytosol | - | - | -
Biomass Reaction | 0.4 Protein biosynthesis + 0.15 RNA transcription + 0.05 DNA replication + 0.05 Lipid + 0.2 Cofactor Pool + 20 H2O + 20 ATP -> Biomass + 20 ADP + 20 Phosphate | cytosol | - | - | -
Taurodeoxycholate amidohydrolase | Taurodeoxycholate + H2O <-> Taurine + Deoxycholate | cytosol | 3.5.1.24 | metg:HT051_02635 | -
R02818 | L-Cysteine -> L-Serine | cytosol | - | - | -
L-serine:tRNASec ligase (AMP-forming) | tRNA(Sec) + ATP + L-Serine <-> L-Seryl-tRNA(Sec) + 2 ADP + PPi + AMP | cytosol | 6.1.1.11 | gvg:HMPREF0421_20415 | -
Phosphatidylserine Synthase, Yeast-Specific | L-Serine + 0.01 CDP-diacylglycerol <-> CMP + H+ + 0.01 ps_BS | cytosol | - | - | -
biotin synthase (ala-L producing) | L-Cysteine + Dethiobiotin -> L-Alanine + 2 H+ + BIOT | cytosol | - | - | -
N-Acetylmuramoyl-Ala amidohydrolase | N-Acetylmuramoyl-Ala + H2O <-> N-Acetyl-D-muramoate + L-Alanine | cytosol | 3.5.1.28 | lagl:BEN83_03485 or cth:Cthe_0605 or aur:HMPREF9243_1865 or aft:BBF96_05200 | -
Cofactor Pool | 0.005 ABEE + 0.005 Mn2+ + 0.005 Na+ + 0.005 Fe2+ + 0.005 K+ + 0.005 BIOT + 0.005 PAN + 0.005 Pyridoxol + 0.005 Folate + 0.005 Nicotinamide + 0.005 Riboflavin + 0.005 Thiamin + 0.005 Co2+ + 0.005 Mg + 0.005 Ca2+ + 0.005 Cl- + 0.005 Acetyl-CoA + 0.0005 CoA + 0.0005 FAD + 0.005 NAD + 0.005 NADH + 0.005 NADP + 0.005 NADPH + 0.005 ATP + 0.005 ADP + 0.5 Phosphate + 0.005 PPi + 0.005 GTP + 0.005 GDP -> Cofactor Pool | cytosol | - | - | -
ATP:adenylylsulfate 3'-phosphotransferase | Adenylylselenate + ATP <-> 3'-Phosphoadenylylselenate + ADP + H+ | cytosol | 2.7.1.25 | pmob:HG718_01310 or abq:ABAZ39_06030 or gak:X907_0578 or rpe:RPE_1761 or azt:TSH58p_03810 | -
(Deoxyribonucleotide)n:5'-phospho-(deoxyribonucleotide)m ligase (AMP-forming) | DNA 5'-phosphate + ATP <-> DNA + PPi + AMP | cytosol | 6.5.1.1 | pek:FFJ24_021275 | -
(Deoxyribonucleotide)n:5'-phospho-(deoxyribonucleotide)m ligase (AMP-forming, NMN-forming) | NAD + DNA 5'-phosphate <-> AMP + Nicotinamide ribonucleotide + DNA | cytosol | 6.5.1.2 | gvg:HMPREF0421_20836 or rum:CK1_05510 | -
Os03g0599800 protein | UDP-L-arabinofuranose <-> UDP-L-arabinose | cytosol | 5.4.99.30 | lacy:A4V08_23345 or gvg:HMPREF0421_20414 | -
Pled | 2 GTP <-> cdiGMP + 2 PPi + 2 H+ | cytosol | 2.7.7.65 | cap:CLDAP_13880 or mbu:Mbur_1899 or bsed:DN745_08300 or pcay:FRD00_28285 or bmx:BMS_2753 or gba:J421_2715 | -
acyl-ACP:1-acyl-sn-glycerol-3-phosphate 2-O-acyltransferase | Acyl-[acyl-carrier protein] + 1-Acyl-sn-glycerol 3-phosphate <-> 1,2-diacyl-sn-glycerol 3-phosphate + ACP | cytosol | 2.3.1.51 | gvg:HMPREF0421_20601 or asla:NCTC11923_01548 | -
glycoprotein-phosphatidylinositol phosphatidohydrolase | H2O <-> 1,2-diacyl-sn-glycerol 3-phosphate | cytosol | 3.1.4.50 | - | -
Butyryl [Acyl Carrier Protein] Malonyl [Acyl Carrier Protein] C Acyltransferase Decarboxylating | 18 H+ + 15 Butyryl-ACP + 4 Malonyl-acyl-carrierprotein- <-> 4 CO2 + 4 3-Oxohexanoyl-[acp] + 15 ACP | cytosol | - | - | -
1-tetradecanoyl-sn-glycerol 3-phosphate O-acyltransferase (n-C14:0) | 1-tetradecanoyl-sn-glycerol 3-phosphate + H+ + Myristoyl-ACP <-> 1,2-ditetradecanoyl-sn-glycerol 3-phosphate + ACP | cytosol | 2.3.1.51 | - | -
glycerol-3-phosphate acyltransferase (C14:0) | Glycerol-3-phosphate + Myristoyl-ACP <-> ACP + 1-tetradecanoyl-sn-glycerol 3-phosphate | cytosol | 2.3.1.15 | - | -
CDP-Diacylglycerol pyrophostatase (n-C14:0) | CDP-1,2-ditetradecanoylglycerol + H2O <-> 1,2-ditetradecanoyl-sn-glycerol 3-phosphate + CMP + H+ | cytosol | 3.6.1.26 | - | -
diacylglycerol kinase (n-C14:0) | ATP + 1,2-Diacyl-sn-glycerol ditetradecanoyl <-> ADP + 1,2-ditetradecanoyl-sn-glycerol 3-phosphate | cytosol | 2.7.1.107 | - | -
Fructokinase | ATP + D-Fructose <-> ADP + H+ + D-fructose-6-phosphate | cytosol | 2.7.1.1, 2.7.1.4 | gvh:HMPREF9231_0350 | -
dTDPglucose 4-epimerase | dTDPglucose <-> dTDP-galactose | cytosol | 5.1.3.2 | con:TQ29_09885 or gvg:HMPREF0421_21174 | -
L-lysine:[tRNA(Ile2)]-cytidine34 ligase (AMP-forming) | [tRNA(Ile2)]-cytidine34 + L-Lysine + ATP <-> [tRNA(Ile2)]-lysidine34 + H2O + PPi + AMP | cytosol | 6.3.4.19 | dge:Dgeo_0991 or gvg:HMPREF0421_20440 | -
2-dehydro-L-idonate:NADP+ 5-oxidoreductase | 2-Dehydro-D-galactonate + NADP <-> 2,5-diketo-D-gluconate + NADPH + H+ | cytosol | 1.1.1.274 | gvg:HMPREF0421_20375 | -
(S)-2-Aceto-2-hydroxybutanoate pyruvate-lyase (carboxylating) | 2-Oxobutyrate + 2-Hydroxyethyl-ThPP <-> 2-Aceto-2-hydroxybutanoate + TPP | cytosol | 2.2.1.6 | gvg:HMPREF0421_20896 | -
(S)-2-Acetolactate pyruvate-lyase (carboxylating) | 2-Hydroxyethyl-ThPP + Pyruvate <-> TPP + (2S)-2-hydroxy-2-methyl-3-oxobutanoate | cytosol | 2.2.1.6 | gvg:HMPREF0421_20896 | -
2-Acetolactate pyruvate-lyase (carboxylating) | Pyruvate + 2-Hydroxyethyl-ThPP <-> TPP + ALCTT | cytosol | 2.2.1.6 | gvg:HMPREF0421_20896 | -
CTP,CTP,ATP:tRNA cytidylyl,cytidylyl,adenylyltransferase | tRNA precursor + ATP + 2 CTP <-> tRNA with a 3' CCA end + 3 PPi | cytosol | 2.7.7.72 | chu:CHU_2535 | -
ATP:tRNA adenylyltransferase | tRNA with a 3' CC + ATP <-> PPi + H+ + tRNA with a 3' CCA end | cytosol | 2.7.7.72 | chu:CHU_2535 | -
CTP:tRNA cytidylyltransferase | CTP + tRNA precursor <-> tRNA with a 3' cytidine + PPi | cytosol | 2.7.7.72 | chu:CHU_2535 | -
CTP:tRNA cytidylyltransferase | CTP + tRNA with a 3' cytidine <-> tRNA with a 3' CC + PPi + H+ | cytosol | 2.7.7.72 | chu:CHU_2535 | -
3'(2'),5'-BISPHOSPHATE-NUCLEOTIDASE-RXN | H2O + Adenosine 3-5-bisphosphate -> Phosphate + AMP | cytosol | 3.1.3.7 | gvg:HMPREF0421_20492 or kst:KSMBR1_2007 or dal:Dalk_2742 | -
Glucose 6-Phosphate Dehydrogenase (G6P-A) | NADP + 6-O-phosphonato-alpha-D-glucopyranose <-> NADPH + H+ + 6-phospho-D-glucono-1-5-lactone | cytosol | 1.1.1.49 | gvg:HMPREF0421_21326 | -
Atp R Mevalonate 5 Phosphotransferase | 2 Mevalonic acid + 9 ATP -> 9 5-phosphomevalonate + 9 ADP + 11 H+ | cytosol | - | gvg:HMPREF0421_21153 | -
Monocarboxylic acid amide amidohydrolase | Monocarboxylic acid amide + H2O <-> NH3 + Carboxylic acid | cytosol | 3.5.1.4 | vei:Veis_0353 or lagg:B0E33_10030 | -
R05617_c | 14 Farnesylfarnesylgeraniol + 37 1-4-Dihydroxy-2-naphthoate <-> 27 CO2 + 14 PPi + 135 H+ + 47 2dmmq7 | cytosol | - | gvg:HMPREF0421_20560 | -
Atp:L-Selenomethione S-Adenosyltransferase | H2O + ATP + Selenomethionine <-> Se-Adenosylselenomethionine + Phosphate + PPi + H+ | cytosol | 2.5.1.6 | gvg:HMPREF0421_20762 | -
Udp Glucose Nad 6 Oxidoreductase | H2O + NAD + UDP-glucose -> UDPglucuronate + NADH + 4 H+ | cytosol | - | sst:SSUST3_0748 | -
Dolichyl-Diphosphooligosaccharide:Protein-L-Asparagine Oligopolysaccharidotransferase | Protein asparagine + Oligosaccharide-PP-Dol <-> Glycoprotein with the oligosaccharide chain attached by N-glycosyl linkage to protein L-asparagine + Dolichyl diphosphate | cytosol | 2.4.1.119, 2.4.99.18 | ndv:NDEV_0103 | -
Udp-Glucose:1,2-Diacyl-3-O-(Alpha-D-Glucopyranosyl)-Sn-Glycerol (1->2) Glucosyltransferase | 1,2-Diacyl-3-O-(alpha-D-glucopyranosyl)-sn-glycerol + UDP-glucose <-> Glcalpha1->2Glcalpha1->3acyl2Gro + UDP | cytosol | 2.4.1.208 | fma:FMG_0874 | -
Cyanoglycoside glucohydrolase | Cyanoglycoside + H2O <-> Cyanohydrin + D-Glucose | cytosol | 3.2.1.21 | noa:BKM31_32915 or now:GBF35_11770 | -
B-Galactosidase | D-Glucose + Galactose -> LACT + H2O | cytosol | 3.2.1.108, 3.2.1.23 | alus:STSP2_02529 or gvg:HMPREF0421_21247 or bbp:BBPR_0482 or gvg:HMPREF0421_20100 or lrs:PX52LOC_03356 | -
ATP:N-acetyl-D-glucosamine 1-phosphotransferase | ATP + N-Acetyl-beta-D-glucosamine <-> 2-acetamido-2-deoxy-1-O-phosphonato-alpha-D-glucopyranose + ADP + H+ | cytosol | 2.7.1.162 | mro:MROS_1678 | -
tRNA-guanine:queuine tRNA-ribosyltransferase | Base Q + tRNA guanine <-> tRNA queuine + Guanine | cytosol | 2.4.2.29 | gvh:HMPREF9231_0066 | -
Se-Adenosylselenohomocysteine hydrolase | Se-Adenosylselenohomocysteine + H2O <-> Selenohomocysteine + Adenosine | cytosol | 3.3.1.1 | gvg:HMPREF0421_20382 | -
RNA transcription | 0.5 CTP + 0.5 UTP + 2 ATP + 0.5 GTP + H2O -> RNA transcription + 2 ADP + 2 Phosphate + PPi | cytosol | - | - | -
Lysdh | NAD + L-Lysine -> delta1-Piperideine-6-L-carboxylate + NADH + NH3 + 2 H+ | cytosol | 1.4.1.18 | - | -
dihydrodipicolinate reductase | NADP + delta1-Piperideine-6-L-carboxylate -> NADPH + H+ + Dihydrodipicolinate | cytosol | - | - | -
DIHYDRODIPICSYN-RXN | Dihydrodipicolinate -> Pyruvate + L-Aspartate4-semialdehyde | cytosol | - | - | -
CDP diacylglycerol inositon 3-phosphatidyltransferase | CDP-1,2-dihexadecanoylglycerol + L-Inositol <-> CMP + H+ + 1-Phosphatidyl-myo-inositol | cytosol | - | - | -
phospholipase C | H2O + 1-Phosphatidyl-myo-inositol <-> 1,2-Diacyl-sn-glycerol dihexadecanoyl + H+ + Inositol 1-phosphate | cytosol | - | - | -
palmitoyl-UDP-glucosyltransferase (monoglucosyl) | UDP-glucose + 1,2-Diacyl-sn-glycerol dihexadecanoyl <-> UDP + Monoglucosyl-1,2 dipalmitoylglycerol | cytosol | - | - | -
palmitoyl-UDP-glucosyltransferase (diglucosyl) | Monoglucosyl-1,2 dipalmitoylglycerol + UDP-glucose <-> Diglucosyl-1,2 dipalmitoylglycerol + UDP | cytosol | - | - | -
Lipid composition | 0.005 Phosphatidylglycerophosphate ditetradecanoyl + 0.005 Phosphatidylglycerophosphate dihexadecanoyl + 0.005 Phosphatidylglycerol dioctadecanoyl + 0.005 Diglucosyl-1,2 dipalmitoylglycerol + 0.005 Diglucosyl-1,2 dimyristoylglycerol + 0.005 Monoglucosyl-1,2 dipalmitoylglycerol + 0.005 Monoglucosyl-1,2 dimyristoylglycerol -> Lipid | cytosol | - | - | -
UDP-glucosyltransferase (monoglucosyl) | UDP-glucose + 1,2-Diacyl-sn-glycerol <-> m12dg_BS + UDP + H+ | cytosol | - | - | -
UDP-glucosyltransferase (diglucosyl) | UDP-glucose + m12dg_BS <-> d12dg_BS + UDP + H+ | cytosol | - | - | -
UDP-glucosyltransferase (triglucosyl) | UDP-glucose + d12dg_BS <-> UDP + H+ + t12dg_BS | cytosol | - | - | -
UGT2_BS | 3 UDP-glucose + 0.01 1,2-Diacyl-sn-glycerol <-> 0.01 t12dg_BS + 3 UDP + 3 H+ | cytosol | - | - | -
Minor Teichoic Acid Synthesis (N=30) | 30 UDP-N-acetyl-D-galactosamine + 30 H2O + 30 UDP-glucose <-> tcam + 30 UDP + 60 H+ + 30 UMP | cytosol | - | - | -
TECA4S | H2O + 30 UDP-glucose + 30 UDP-N-acetyl-D-galactosamine <-> 30 UDP + 30 H+ + 30 UMP + tcam | cytosol | - | - | -
Phosphatidylglycerol synthase (n-C14:0) | CDP-1,2-ditetradecanoylglycerol + Glycerol-3-phosphate <-> Phosphatidylglycerophosphate ditetradecanoyl + CMP | cytosol | 2.7.8.5 | - | -
acyl-CoA:malonyl-CoA C-acyltransferase (decarboxylating, oxoacyl- | Dihydromonacolin L -> 11 NADPH + S-Adenosyl-L-methionine + Acetyl-CoA + 10 H+ + 8 Malonyl-CoA | cytosol | 2.3.1.161 | - | -
S-adenosyl-L-methionine:rRNA (guanine-N2-)-methyltransferase | S-Adenosyl-L-methionine + rRNA <-> rRNA containing N2-methylguanine + S-Adenosyl-homocysteine | cytosol | 2.1.1.171, 2.1.1.172, 2.1.1.173 | gvg:HMPREF0421_21145 or dsf:UWK_00711 or gvg:HMPREF0421_20525 or lxy:O159_26620 | -
S-Adenosyl-L-methionine:tRNA (guanine-N1-)-methyltransferase | tRNA guanine + S-Adenosyl-L-methionine <-> tRNA containing N1-methylguanine + S-Adenosyl-homocysteine + H+ | cytosol | - | gvg:HMPREF0421_21144 | -
Fatty acid oxidation (octadecanoate) | 8 NADH + PPi + AMP + 9 Acetyl-CoA + 9 H+ + 8 FADH2 -> 8 H2O + ATP + 8 NAD + 9 CoA + 8 FAD + ocdca | cytosol | - | - | -
Phospholipase A2 (phosphatidate, n-C18:0) (periplasm) | H2O + 1,2-dioctadecanoyl-sn-glycerol 3-phosphate <-> ocdca + 2 H+ + 1-octadecanoyl-sn-glycerol 3-phosphate | cytosol | 3.1.1.4 | - | -
Fatty acid oxidation (octadecanoate:ubiquinone) | 8 H2O + ATP + 8 NAD + 9 CoA + ocdca + 8 Ubiquinone-8 <-> 8 NADH + PPi + AMP + 9 Acetyl-CoA + 9 H+ + 8 Ubiquinol-8 | cytosol | - | - | -
2-(S-Glutathionyl)acetyl chloride:glutathione R-transferase | GSH + 2-(S-Glutathionyl)acetyl chloride <-> 2-(S-Glutathionyl)acetyl glutathione | cytosol | 2.5.1.18 | - | -
DNA replication | dATP + 0.5 dCTP + TTP + 0.5 dGTP + 4 ATP + H2O -> DNA replication + 4 ADP + 4 Phosphate + PPi | cytosol | - | - | -
Pyridoxal 5'-Phosphate Synthase (Glutamine Hydrolyzing) | NH3 + ribose-5-phosphate + Glyceraldehyde3-phosphate -> 4 H2O + Phosphate + Pyridoxal phosphate + H+ | cytosol | 4.3.3.6 | - | -
rxn06477 | Cycloartenol <-> Zymosterol | cytosol | - | - | -
rxn03190 | Zymosterol + 2 CO2 -> 6 NADPH + 6 O2 + 6 H+ | cytosol | 1.1.1.170, 1.1.1.270, 1.14.13.72 | - | -
Phosphatidylglycerol synthase (n-C16:0) | Glycerol-3-phosphate + CDP-1,2-dihexadecanoylglycerol <-> Phosphatidylglycerophosphate dihexadecanoyl + CMP | cytosol | 2.7.8.5 | - | -
myristoyl-UDP-glucosyltransferase (monoglucosyl) | 1,2-Diacyl-sn-glycerol ditetradecanoyl + UDP-glucose <-> UDP + Monoglucosyl-1,2 dimyristoylglycerol | cytosol | - | - | -
myristoyl-UDP-glucosyltransferase (diglucosyl) | Monoglucosyl-1,2 dimyristoylglycerol + UDP-glucose <-> Diglucosyl-1,2 dimyristoylglycerol + UDP | cytosol | - | - | -
rxn07060 | H2O -> L-Serine | cytosol | 3.2.1.110 | - | -
L-Aspartate:ammonia ligase (ADP-forming) | ATP + NH3 + L-Aspartate -> L-Asparagine + ADP + Phosphate + H+ | cytosol | 6.3.1.4 | - | -
Urea Amidohydrolase | 2 H2O + 2 Urea -> 2 CO2 + 3 NH3 | cytosol | - | - | -
Sulfite Reductase (NADPH) | 3 NADP + H2S -> 3 NADPH + 3 H+ + Sulfite | cytosol | 1.8.1.2 | - | -
cardiolipin hydrolase (periplasm, n-C18:0) | cardiolipin tetraoctadecanoyl + H2O <-> 1,2-dioctadecanoyl-sn-glycerol 3-phosphate + Phosphatidylglycerol dioctadecanoyl | cytosol | - | - | -
cardiolipin synthase (periplasmic, n-C18:0) | 2 Phosphatidylglycerol dioctadecanoyl <-> Glycerol + cardiolipin tetraoctadecanoyl | cytosol | - | - | -
rxn41785_c | NAD + 2 Formate + 2 Oxidized-ferredoxins <-> NADH + 2 CO2 + H+ + 2 Reduced-ferredoxins | cytosol | 1.17.1.11 | - | -
rxn41598_c | 40 H2O + 40 ATP + N2 + 12 Reduced-ferredoxins <-> 40 ADP + 40 Phosphate + 2 NH3 + 26 H+ + 3 H2 + 12 Oxidized-ferredoxins | cytosol | 1.18.6.2 | - | -

Genes: gvg:HMPREF0421_20988, gvg:HMPREF0421_21145, dsf:UWK_00711, gvg:HMPREF0421_20525, lxy:O159_26620, gvg:HMPREF0421_21230, pfla:Pflav_073950, gvg:HMPREF0421_21031, drm:Dred_3324, stem:CLM74_21280, pmob:HG718_01310, abq:ABAZ39_06030, gak:X907_0578, rpe:RPE_1761, azt:TSH58p_03810, pek:FFJ24_021275, lacy:A4V08_23345, gvg:HMPREF0421_20414, cap:CLDAP_13880, mbu:Mbur_1899, bsed:DN745_08300, pcay:FRD00_28285, bmx:BMS_2753, gba:J421_2715, gvg:HMPREF0421_20601, asla:NCTC11923_01548, gvg:HMPREF0421_20224, gvg:HMPREF0421_20921, gvg:HMPREF0421_20579, gvg:HMPREF0421_20243, gvh:HMPREF9231_0350, alus:STSP2_02529, gvg:HMPREF0421_21247, bbp:BBPR_0482, gvg:HMPREF0421_20100, lrs:PX52LOC_03356, lagl:BEN83_03485, cth:Cthe_0605, aur:HMPREF9243_1865, aft:BBF96_05200, con:TQ29_09885, gvg:HMPREF0421_21174, gvg:HMPREF0421_21144, dge:Dgeo_0991, gvg:HMPREF0421_20440, gvg:HMPREF0421_20375, gvg:HMPREF0421_20896, chu:CHU_2535, metg:HT051_02635, gvg:HMPREF0421_20415, gvg:HMPREF0421_20492, kst:KSMBR1_2007, dal:Dalk_2742, gvg:HMPREF0421_21326, gvg:HMPREF0421_21153, vei:Veis_0353, lagg:B0E33_10030, gvg:HMPREF0421_20560, gvg:HMPREF0421_20762, sst:SSUST3_0748, ndv:NDEV_0103, fma:FMG_0874, noa:BKM31_32915, now:GBF35_11770, mro:MROS_1678, gvg:HMPREF0421_20836, rum:CK1_05510, gvg:HMPREF0421_20204, gvh:HMPREF9231_0066, gvg:HMPREF0421_20382